AGORA2 Escherichia coli KTE13: Methionine and cysteine metabolism
Organism: Escherichia coli KTE13
29 reactions and 40 genes.

1. homoserine O-succinyltransferase, EC 2.3.1.46
   L-homoserine + Succinyl-CoA -> CoA + O-Succinyl-L-homoserine  (cytosol)
   Genes: 1169318.3.4229.peg

2. O-succinylhomoserine lyase reversible, EC 4.2.99.9
   L-cysteine + O-Succinyl-L-homoserine <-> L-cystathionine + H+ + Succinate  (cytosol)
   Genes: WP_001295694.1 or WAY_RS03430

3. cystathionine b-lyase, EC 4.4.1.8
   L-cystathionine + H2O -> L-homocysteine + Ammonium + Pyruvate  (cytosol)
   Genes: 1169318.3.3144_18.peg

4. Cystathionine Beta-Synthase, EC 4.2.1.22
   L-homocysteine + L-serine -> L-cystathionine + H2O  (cytosol)
   Genes: 1169318.3.2533_5.peg or 1169318.3.2540_5.peg

5. Methionine Synthase, EC 2.1.1.13
   5-Methyltetrahydrofolate + L-homocysteine -> H+ + L-methionine + 5,6,7,8-Tetrahydrofolate  (cytosol)
   Genes: 1169318.3.4236.peg

6. Methionine Adenosyltransferase, EC 2.5.1.6
   ATP + H2O + L-methionine -> S-Adenosyl-L-methionine + phosphate + Diphosphate  (cytosol)
   Genes: WAY_RS08580 or WAY_RS26300

7. Methyltransferase, EC 2.1.1.-
   5 Methyltetrahydropteroyltri L glutamate + S-Adenosyl-L-homocysteine + H+ <-> S-Adenosyl-L-methionine + Tetrahydropteroyltri L glutamate  (cytosol)
   Genes: WP_000153974.1 or WAY_RS03985

8. S-adenosyl-L-methionine:(S)-coclaurine-N-methyltransferase
   S-Adenosyl-L-methionine + (S)-Coclaurine <-> S-Adenosyl-L-homocysteine + H+ + (S)-N-Methylcoclaurine  (cytosol)
   Genes: WP_001286558.1 or WAY_RS15435

9. S-adenosylhomocysteine nucleosidase reversible, EC 3.2.2.9
   S-Adenosyl-L-homocysteine + H2O <-> Adenine + S-Ribosyl-L-homocysteine  (cytosol)
   Genes: WAY_RS00465 and WAY_RS00465

10. S-ribosylhomocysteine cleavage enzyme, EC 4.4.1.21
   S-Ribosyl-L-homocysteine -> 4,5-dihydroxy-2,3-pentanedione + L-homocysteine  (cytosol)
   Genes: WAY_RS09850 or WP_001130211.1

11. 5 methyltetrahydropteroyltriglutamate homocysteine S methyltransferase, EC 2.1.1.14
   5 Methyltetrahydropteroyltri L glutamate + L-homocysteine -> L-methionine + Tetrahydropteroyltri L glutamate  (cytosol)
   Genes: 1169318.3.4045_18.peg

12. methionine g lyase, EC 4.4.1.11
   H2O + L-methionine -> 2-Oxobutanoate + Methanethiol + Ammonium  (cytosol)
   Genes: WAY_RS13605

13. O-succinylhomoserine lyase (elimination), reversible, EC 4.2.99.9
   H2O + O-Succinyl-L-homoserine <-> 2-Oxobutanoate + H+ + Ammonium + Succinate  (cytosol)
   Genes: WAY_RS03430 or WP_001295694.1

14. L-methionine methanethiol-lyase
   L-methionine <-> 2-Aminobut-2-enoate + Methanethiol  (cytosol)
   Genes: WAY_RS13605

15. L-methionine-S-oxide reductase, reversible, EC 1.8.4.13, 1.8.4.14
   L-Methionine Sulfoxide + Reduced thioredoxin <-> H2O + L-methionine + Oxidized thioredoxin  (cytosol)
   Genes: WAY_RS02020

16. cysteine synthase (Thiosulfate), EC 2.5.1.47
   O-Acetyl-L-serine + Reduced thioredoxin + thiosulfate(2-) <-> Acetate + L-cysteine + H+ + Sulfite + Oxidized thioredoxin  (cytosol)
   Genes: WAY_RS11000

17. Cysteine Desulfhydrase, EC 4.4.1.1
   L-cysteine + H2O -> Hydrogen sulfide + Ammonium + Pyruvate  (cytosol)
   Genes: WP_001315867.1 or WAY_RS08180

18. cysteine synthase, EC 2.5.1.47
   O-Acetyl-L-serine + Hydrogen sulfide -> Acetate + L-cysteine + H+  (cytosol)
   Genes: 1169318.3.2533_5.peg or 1169318.3.2540_5.peg

19. Cysteine Transaminase, EC 2.6.1.1, 2.6.1.3
   2-Oxoglutarate + L-cysteine <-> L-glutamate + 3-mercaptopyruvate  (cytosol)
   Genes: WP_000612044.1

20. 2-keto-4-methylthiobutyrate transamination, EC 2.6.1.5, 2.6.1.57
   2-keto-4-methylthiobutyrate + L-glutamate -> 2-Oxoglutarate + L-methionine  (cytosol)
   Genes: WAY_RS20100

21. 3-Mercaptopyruvate:Cyanide Sulfurtransferase, EC 2.8.1.2
   3-mercaptopyruvate + Sulfite -> Pyruvate + thiosulfate(2-)  (cytosol)
   Genes: WP_000951213.1 or WAY_RS19310

22. 3-sulfolactate bisulfite-lyase
   3-Sulfolactate <-> H+ + Pyruvate + Sulfite  (cytosol)
   Genes: WAY_RS14890 or WP_001237796.1

23. 3-Mercaptolactate:NAD+ Oxidoreductase, EC 1.1.1.27
   3-Mercaptolactate + NAD+ <-> H+ + 3-mercaptopyruvate + NADH  (cytosol)
   Genes: WAY_RS05365

24. 3-Mercaptopyruvate Sulfurtransferase, EC 2.8.1.2
   hydrogen cyanide + 3-mercaptopyruvate -> H+ + Pyruvate + thiocyanate  (cytosol)
   Genes: WAY_RS19310 or WP_000951213.1

25. O-Acetyl-L-homoserine succinate-lyase (adding cysteine), EC 2.5.1.48
   O-Acetyl-L-homoserine + L-cysteine -> Acetate + L-cystathionine + H+  (cytosol)
   Genes: 1169318.3.4162.peg

26. S-adenosyl-L-methionine:S-adenosyl-L-methionine 3-amino-3-carboxypropyltransferase
   3 S-Adenosyl-L-methionine <-> 3 5-Methylthioadenosine + 4 H+ + Nicotianamine  (cytosol)
   Genes: WAY_RS11000

27. RE3009C
   Phosphoadenosine phosphosulfate + Reduced thioredoxin -> 2 H+ + adenosine 3,5-bismonophosphate(4-) + Sulfite + Oxidized thioredoxin  (cytosol)
   Genes: (unknown gene and WAY_RS09450) or (WP_000526492.1 or WP_000213028.1)

28. Serine acetyltransferase (EC 2.3.1.30)
   Acetyl-CoA + L-serine -> O-Acetyl-L-serine + CoA  (cytosol)
   Genes: 1169318.3.256_4.peg or 1169318.3.3752_1.peg

29. L-Serine Ammonia-Lyase Ec:4.3.1.17
   L-serine -> Ammonium + Pyruvate  (cytosol)
   Genes: WP_000624298.1 or WP_000622115.1 or ((WAY_RS07640 or WAY_RS09315 or WAY_RS14115) and (WAY_RS09315 or WAY_RS07640 or WAY_RS14115))